One subsystem of AGORA2 Escherichia coli O104 H4 str Ec11 9941, a genome-scale metabolic model of Escherichia coli O104 H4 str Ec11 9941, version 2.01: 20 reactions and 36 genes.

1. Hexosaminidase, EC 3.2.1.52
   N,N-diacetylchitobiose + Water <-> 2 N-acetyl-D-glucosamine  (cytosol)
   Genes: WP_000529331.1

2. UDPglucosamine 4-epimerase
   UDP-glucosamine <-> UDP-galactosamine  (cytosol)
   Genes: AK817_RS18895 or AK817_RS01365 or WP_001265438.1

3. Hexokinase (D-Glucosamine:ATP), EC 2.7.1.1, 2.7.1.8
   ATP + D-Glucosamine -> ADP + D-Glucosamine 6-phosphate + proton  (cytosol)
   Genes: AK817_RS01995 or WP_001208134.1

4. Glucosamine-6-Phosphate Deaminase, EC 3.5.99.6
   D-Glucosamine 6-phosphate + Water -> D-Fructose 6-phosphate + Ammonium  (cytosol)
   Genes: AK817_RS18490 or WP_001237072.1 or WP_000766907.1

5. Glutamine-Fructose-6-Phosphate Transaminase, EC 2.6.1.16
   D-Fructose 6-phosphate + L-glutamine -> D-Glucosamine 6-phosphate + L-glutamate  (cytosol)
   Genes: 1240759.3.2170.peg

6. Phosphoacetylglucosamine Mutase, EC 5.4.2.3
   N-acetyl-D-glucosamine 6-phosphate(2-) <-> N-Acetyl-D-glucosamine 1-phosphate  (cytosol)
   Genes: WP_000816471.1 or AK817_RS14955 or WP_000090635.1

7. UDP-N-Acetylglucosamine Diphosphorylase, EC 2.7.7.23
   N-Acetyl-D-glucosamine 1-phosphate + proton + UTP -> Diphosphate + UDP-N-acetyl-alpha-D-glucosamine(2-)  (cytosol)
   Genes: 1240759.3.2171_5_4.peg

8. UDP-N-acetylglucosamine 2-epimerase, EC 5.1.3.14
   UDP-N-acetyl-alpha-D-glucosamine(2-) <-> UDP-N-acetyl-D-mannosamine  (cytosol)
   Genes: AK817_RS11125 or AK817_RS01340

9. UDP-N-acetyl-D-mannosamine oxidoreductase, EC 1.1.1.336
   Water + 2 Nicotinamide adenine dinucleotide + UDP-N-acetyl-D-mannosamine -> 3 proton + 2 Nicotinamide adenine dinucleotide - reduced + UDP-N-acetyl-D-mannosaminouronate  (cytosol)
   Genes: WP_000006625.1 or AK817_RS11130

10. UDP-N-acetyl-D-glucosamine 2-epimerase (Hydrolysis), EC 3.2.1.183, 5.1.3.14, 5.1.3.7
   Water + UDP-N-acetyl-alpha-D-glucosamine(2-) <-> N-acetyl-D-mannosamine + proton + UDP  (cytosol)
   Genes: AK817_RS01340 or AK817_RS11125

11. N-acetylneuraminate synthase, EC 2.5.1.56, 4.1.3.19
   N-acetyl-D-mannosamine + Water + Phosphoenolpyruvate -> N-acetylneuraminate + hydrogenphosphate  (cytosol)
   Genes: WP_001034031.1 or AK817_RS01350

12. N-Acetylneuraminate lyase, EC 4.1.3.3
   N-acetylneuraminate -> N-acetyl-D-mannosamine + Pyruvate  (cytosol)
   Genes: (AK817_RS07930 or WP_000224714.1) or (AK817_RS07930 or WP_000224714.1)

13. N-Acetyl-D-Mannosamine Kinase, EC 2.7.1.60
   N-acetyl-D-mannosamine + ATP -> N-acetyl-D-mannosamine 6-phosphate(2-) + ADP + proton  (cytosol)
   Genes: WP_000209017.1 or AK817_RS07915

14. N-acetylmannosamine 6-phosphate epimerase, EC 5.1.3.9
   N-acetyl-D-mannosamine 6-phosphate(2-) <-> N-acetyl-D-glucosamine 6-phosphate(2-)  (cytosol)
   Genes: AK817_RS07920 or WP_000859648.1 or AK817_RS14030

15. N-Acetylglucosamine-6-Phosphate Deacetylase, EC 3.5.1.25
   N-acetyl-D-glucosamine 6-phosphate(2-) + Water -> Acetate + D-Glucosamine 6-phosphate  (cytosol)
   Genes: AK817_RS18485 or WP_001307408.1 or WP_000271147.1

16. N-Acetyl-D-mannosamine 6-phosphate hydrolase
   N-acetyl-D-mannosamine + hydrogenphosphate <-> N-acetyl-D-mannosamine 6-phosphate(2-) + Water  (cytosol)
   Genes: WP_001299673.1

17. CMP Sialic Acid Synthase, EC 2.7.7.43
   N-acetylneuraminate + CTP -> CMP-N-acetyl-beta-neuraminate(2-) + Diphosphate  (cytosol)
   Genes: AK817_RS01345

18. UDP-N-Acetylglucosamine 4-Epimerase, EC 5.1.3.7
   UDP-N-acetyl-alpha-D-glucosamine(2-) <-> UDP-N-acetyl-D-galactosamine(2-)  (cytosol)
   Genes: AK817_RS18895 or (AK817_RS01365 or AK817_RS18895 or WP_001265438.1)

19. UDP-N-acetylglucosamine acyltransferase, EC 2.3.1.129
   (R)-3-Hydroxytetradecanoyl-[acyl-carrier protein] + UDP-N-acetyl-alpha-D-glucosamine(2-) <-> acyl carrier protein + UDP-3-O-(3-hydroxytetradecanoyl)-N-acetylglucosamine  (cytosol)
   Genes: AK817_RS15965 or WP_000565966.1

20. UDP-N-acetylglucosamine 1-carboxyvinyltransferase (EC 2.5.1.7)
   Phosphoenolpyruvate + UDP-N-acetyl-alpha-D-glucosamine(2-) <-> hydrogenphosphate + UDP-N-acetyl-3-O-(1-carboxyvinyl)-D-glucosamine  (cytosol)
   Genes: AK817_RS07775 or WP_000357259.1

Subsystem: Aminosugar metabolism